Oxidative Phosphorylation in Achromobacter
Subsystem of Fig3A_workspace (cristalzucsd/Achromobacter_xylosoxidans), a genome-scale metabolic model of Achromobacter. It holds 45 reactions and 75 genes.
The model file names no subsystems; reactions are grouped by the subsystem or pathway that their identifiers have in BiGG, VMH, KEGG or MetaCyc, so a group may be only a fragment of its pathway.

1. ATP synthase (four protons for one ATP) (periplasm) (R_ATPS4rpp), EC 3.6.3.14
   ADP [cytosol] + 4 H+ [periplasm] + Phosphate [cytosol] <=> ATP [cytosol] + H2O [cytosol] + 3 H+ [cytosol]
   Genes: (G_fig_222_273_peg_426 and G_fig_222_273_peg_427 and G_fig_222_273_peg_429 and G_fig_222_273_peg_430 and G_fig_222_273_peg_431 and G_fig_222_273_peg_433) or (G_fig_222_273_peg_426 and G_fig_222_273_peg_428 and G_fig_222_273_peg_429 and G_fig_222_273_peg_430 and G_fig_222_273_peg_431 and G_fig_222_273_peg_433 and G_fig_222_273_peg_434)

2. Cytochrome oxidase bd (ubiquinol-8: 2 protons) (R_CYTBD)
   2 H+ [cytosol] + 0.5 O2 [cytosol] + Ubiquinol-8 [cytosol] => H2O [cytosol] + 2 H+ [extracellular space] + Ubiquinone-8 [cytosol]
   Genes: (G_fig_222_273_peg_1084 and G_fig_222_273_peg_1085 and G_fig_222_273_peg_5070) or (G_fig_222_273_peg_5070 and G_fig_222_273_peg_5737 and G_fig_222_273_peg_5738)

3. Cytochrome oxidase bd (ubiquinol-8: 2 protons) (periplasm) (R_CYTBDpp)
   2 H+ [cytosol] + 0.5 O2 [cytosol] + Ubiquinol-8 [cytosol] => H2O [cytosol] + 2 H+ [periplasm] + Ubiquinone-8 [cytosol]
   Genes: G_fig_222_273_peg_5737 or (G_fig_222_273_peg_5421 and G_fig_222_273_peg_5422) or (G_fig_222_273_peg_5737 and G_fig_222_273_peg_5738)

4. Cytochrome oxidase bo3 (ubiquinol-8: 4 protons) (periplasm) (R_CYTBO3_4pp)
   4 H+ [cytosol] + 0.5 O2 [cytosol] + Ubiquinol-8 [cytosol] => H2O [cytosol] + 4 H+ [periplasm] + Ubiquinone-8 [cytosol]
   Genes: (G_fig_222_273_peg_5068 and G_fig_222_273_peg_5070 and G_fig_222_273_peg_5071) or (G_fig_222_273_peg_5070 and G_fig_222_273_peg_5142 and G_fig_222_273_peg_5144) or (G_fig_222_273_peg_5070 and G_fig_222_273_peg_5071 and G_fig_222_273_peg_5072 and G_fig_222_273_peg_5142) or (G_fig_222_273_peg_5070 and G_fig_222_273_peg_5071 and G_fig_222_273_peg_5142 and G_fig_222_273_peg_5145)

5. Formate dehydrogenase (quinone-8) (periplasm) (R_FDH4pp)
   Formate [periplasm] + 2 H+ [cytosol] + Ubiquinone-8 [cytosol] => CO2 [periplasm] + H+ [periplasm] + Ubiquinol-8 [cytosol]
   Genes: G_fig_222_273_peg_376 or (G_fig_222_273_peg_375 and G_fig_222_273_peg_376)

6. Formate dehydrogenase (quinone-8) (periplasm) (R_FDH4pp_1), EC 1.2.2.1
   Formate [periplasm] + 2 H+ [cytosol] + Ubiquinone-8 [cytosol] => CO2 [cytosol] + H+ [periplasm] + Ubiquinol-8 [cytosol]
   Genes: G_fig_222_273_peg_376

7. Glycerol-3-phosphate dehydrogenase (ubiquinone-8) (R_G3PD5)
   Glycerol 3-phosphate + Ubiquinone-8 => Dihydroxyacetone phosphate + Ubiquinol-8  (cytosol)
   Genes: G_fig_222_273_peg_3902

8. Glucose dehydrogenase (ubiquinone-8 as acceptor) (periplasm) (R_GLCDpp)
   D-Glucose [periplasm] + H2O [periplasm] + Ubiquinone-8 [cytosol] => D-Gluconate [periplasm] + H+ [periplasm] + Ubiquinol-8 [cytosol]
   Genes: G_fig_222_273_peg_3139

9. Hydrogenase (ubiquinone-8: 2 protons) (periplasm) (R_HYD1pp)
   Hydrogen [cytosol] + 2 H+ [cytosol] + Ubiquinone-8 [cytosol] => 2 H+ [periplasm] + Ubiquinol-8 [cytosol]
   Genes: G_fig_222_273_peg_1761

10. D-lactate dehydrogenase (R_LDH_D2)
   D-Lactate + Ubiquinone-8 => Pyruvate + Ubiquinol-8  (cytosol)
   Genes: G_fig_222_273_peg_1746 and G_fig_222_273_peg_1747 and G_fig_222_273_peg_1748

11. L-Lactate dehydrogenase (ubiquinone) (R_L_LACD2), EC 1.1.2.3
   L-Lactate + Ubiquinone-8 => Pyruvate + Ubiquinol-8  (cytosol)
   Genes: G_fig_222_273_peg_20 or G_fig_222_273_peg_5551

12. NADH dehydrogenase (ubiquinone-8 ) (R_NADH5)
   H+ + NADH + Ubiquinone-8 => NAD+ + Ubiquinol-8  (cytosol)
   Genes: G_fig_222_273_peg_1327 or G_fig_222_273_peg_3806 or G_fig_222_273_peg_5290 or G_fig_222_273_peg_5803

13. NADPH Quinone Reductase (Ubiquinone-8) (R_NADPHQR2)
   H+ + NADPH + Ubiquinone-8 => NADP+ + Ubiquinol-8  (cytosol)
   Genes: G_fig_222_273_peg_2047 or G_fig_222_273_peg_3806

14. NAD transhydrogenase (R_NADTRHD), EC 1.6.1.1, 1.6.1.2, 1.6.1.3
   NAD+ + NADPH => NADH + NADP+  (cytosol)
   Genes: G_fig_222_273_peg_569 or (G_fig_222_273_peg_1749 and G_fig_222_273_peg_1751)

15. Nitrate reductase (Ubiquinol-8) (periplasm) (R_NO3R1pp)
   2 H+ [cytosol] + Nitrate [cytosol] + Ubiquinol-8 [cytosol] => H2O [cytosol] + 2 H+ [periplasm] + Nitrite [cytosol] + Ubiquinone-8 [cytosol]
   Genes: (G_fig_222_273_peg_2781 and G_fig_222_273_peg_2782 and G_fig_222_273_peg_2784) or (G_fig_222_273_peg_2781 and G_fig_222_273_peg_2782 and G_fig_222_273_peg_2783 and G_fig_222_273_peg_2784)

16. Nitrite Reductase (NADH) (R_NTRIR2x), EC 1.7.1.15, 1.7.1.4
   5 H+ + 3 NADH + Nitrite => 2 H2O + 3 NAD+ + Ammonium  (cytosol)
   Genes: G_fig_222_273_peg_5166 and G_fig_222_273_peg_5167

17. Polyphosphate kinase (R_PPK)
   ATP + Phosphate => ADP + Diphosphate  (cytosol)
   Genes: G_fig_222_273_peg_4762 or G_fig_222_273_peg_5808

18. Polyphosphate kinase (R_PPK2)
   ATP + Diphosphate => ADP + Inorganic triphosphate  (cytosol)
   Genes: G_fig_222_273_peg_4762 or G_fig_222_273_peg_5808

19. Succinate dehyrdogenase (R_SUCD4)
   FADH2 + Ubiquinone-8 => FAD + Ubiquinol-8  (cytosol)
   Genes: (G_fig_222_273_peg_1441 and G_fig_222_273_peg_1578 and G_fig_222_273_peg_1579) or (G_fig_222_273_peg_1482 and G_fig_222_273_peg_1483 and G_fig_222_273_peg_1484 and G_fig_222_273_peg_1485)

20. Succinate dehydrogenase (irreversible) (R_SUCDi)
   Ubiquinone-8 + Succinate => Fumarate + Ubiquinol-8  (cytosol)
   Genes: G_fig_222_273_peg_1485 or (G_fig_222_273_peg_1482 and G_fig_222_273_peg_1485) or (G_fig_222_273_peg_1483 and G_fig_222_273_peg_1485)

21. Tetrathionate Dehydrogenase ubiquinone 8  periplasm (R_TETDHpp3)
   Ubiquinol-8 [cytosol] + Tetrathionate [periplasm] => 2 H+ [periplasm] + Ubiquinone-8 [cytosol] + 2 Thiosulfate [periplasm]
   Genes: G_fig_222_273_peg_2389 and G_fig_222_273_peg_2390 and G_fig_222_273_peg_2391

22. NAD(P) transhydrogenase (periplasm) (R_THD2pp), EC 1.6.1.1
   2 H+ [periplasm] + NADH [cytosol] + NADP+ [cytosol] => 2 H+ [cytosol] + NAD+ [cytosol] + NADPH [cytosol]
   Genes: G_fig_222_273_peg_1749 and G_fig_222_273_peg_1751

23. Thioredoxin reductase (NADPH) (R_TRDR), EC 1.6.4.5, 1.8.1.9
   H+ + NADPH + Oxidized thioredoxin => NADP+ + Reduced thioredoxin  (cytosol)
   Genes: G_fig_222_273_peg_1189 or G_fig_222_273_peg_3283 or G_fig_222_273_peg_3318 or G_fig_222_273_peg_413 or (G_fig_222_273_peg_1189 and G_fig_222_273_peg_2061) or (G_fig_222_273_peg_1189 and G_fig_222_273_peg_3283)

24. Trithionate Reductase (R_TTONR2pp)
   Ubiquinol-8 [cytosol] + Trithionate [extracellular space] => 4 H+ [cytosol] + Ubiquinone-8 [cytosol] + Sulfite [extracellular space] + Thiosulfate [extracellular space]
   Genes: G_fig_222_273_peg_2389 and G_fig_222_273_peg_2390 and G_fig_222_273_peg_2391

25. Crotonobetainyl-CoA: carnitine CoA transferase (R_CRNCBCT), EC 2.8.3.21
   L-Carnitine + Crotonobetainyl-CoA <=> L-Carnitinyl-CoA + Crotonobetaine  (cytosol)

26. Carnityl-CoA dehydratse (R_CRNCDH), EC 4.2.1.149
   L-Carnitinyl-CoA <=> Crotonobetainyl-CoA + H2O  (cytosol)

27. Ubiquinol   cytochrome c reductase (R_CYO1_KT)
   2 Ferricytochrome c C42H52FeN8O6S2 [cytosol] + 2 H+ [cytosol] + Ubiquinol-8 [cytosol] => 2 Ferrocytochrome c C42H53FeN8O6S2 [cytosol] + 2 H+ [periplasm] + Ubiquinone-8 [cytosol]
   Genes: G_fig_222_273_peg_202 and G_fig_222_273_peg_203 and G_fig_222_273_peg_204

28. Cytochrome c oxidase aa3  2 protons1 electron    periplasm (R_CYTCAA3pp)
   2 Ferrocytochrome c C42H53FeN8O6S2 [cytosol] + 2 H+ [cytosol] + 0.5 O2 [cytosol] => 2 Ferricytochrome c C42H52FeN8O6S2 [cytosol] + H2O [cytosol] + 2 H+ [periplasm]
   Genes: G_fig_222_273_peg_255 and G_fig_222_273_peg_256 and G_fig_222_273_peg_259

29. Cytochrome c oxidase bb3  05 protons1 electron    periplasm (R_CYTCBB3pp)
   2 Ferrocytochrome c C42H53FeN8O6S2 [cytosol] + H+ [cytosol] + 0.5 O2 [cytosol] => 2 Ferricytochrome c C42H52FeN8O6S2 [cytosol] + H2O [cytosol] + H+ [periplasm]
   Genes: G_fig_222_273_peg_4594 and G_fig_222_273_peg_4596 and G_fig_222_273_peg_4597

30. Cytochrome oxidase bd (menaquinol-8: 2 protons) (periplasm) (R_CYTBD2pp)
   2 H+ [cytosol] + Menaquinol 8 [cytosol] + 0.5 O2 [cytosol] => H2O [cytosol] + 2 H+ [periplasm] + Menaquinone 8 [cytosol]
   Genes: G_fig_222_273_peg_5737 or (G_fig_222_273_peg_5737 and G_fig_222_273_peg_5738)

31. Formate Dehydrogenase (menaquinone-8) (periplasm) (R_FDH5pp)
   Formate [periplasm] + 2 H+ [cytosol] + Menaquinone 8 [cytosol] => CO2 [periplasm] + H+ [periplasm] + Menaquinol 8 [cytosol]
   Genes: G_fig_222_273_peg_376 or (G_fig_222_273_peg_375 and G_fig_222_273_peg_376)

32. Nitrate reductase (Menaquinol-8) (periplasm) (R_NO3R2pp)
   2 H+ [cytosol] + Menaquinol 8 [cytosol] + Nitrate [cytosol] => H2O [cytosol] + 2 H+ [periplasm] + Menaquinone 8 [cytosol] + Nitrite [cytosol]
   Genes: (G_fig_222_273_peg_2781 and G_fig_222_273_peg_2782 and G_fig_222_273_peg_2784) or (G_fig_222_273_peg_2781 and G_fig_222_273_peg_2782 and G_fig_222_273_peg_2783 and G_fig_222_273_peg_2784)

33. Formate Dehydrogenase (menaquinone-8) (periplasm) (R_FDH5pp_1), EC 1.2.2.1
   Formate [periplasm] + 2 H+ [cytosol] + Menaquinone 8 [cytosol] => CO2 [cytosol] + H+ [periplasm] + Menaquinol 8 [cytosol]
   Genes: G_fig_222_273_peg_376

34. Quinol monooxygenase (menaquinol 8) (R_QMO3)
   Menaquinol 8 + 2 O2 => 2 H+ + Menaquinone 8 + 2 Superoxide anion  (cytosol)

35. Hydrogenase (menaquinone8: 2 protons) (periplasm) (R_HYD2pp)
   Hydrogen [cytosol] + 2 H+ [cytosol] + Menaquinone 8 [cytosol] => 2 H+ [periplasm] + Menaquinol 8 [cytosol]
   Genes: G_fig_222_273_peg_1761

36. Tetrathionate Dehydrogenase menaquinone 8  periplasm (R_TETDHpp1)
   Menaquinol 8 [cytosol] + Tetrathionate [periplasm] => 2 H+ [periplasm] + Menaquinone 8 [cytosol] + 2 Thiosulfate [periplasm]
   Genes: G_fig_222_273_peg_2389 and G_fig_222_273_peg_2390 and G_fig_222_273_peg_2391

37. L-Lactate dehydrogenase (menaquinone) (R_L_LACD3), EC 1.1.2.3
   L-Lactate + Menaquinone 8 => Menaquinol 8 + Pyruvate  (cytosol)
   Genes: G_fig_222_273_peg_20 or G_fig_222_273_peg_5551

38. Trimethylamine N-oxide reductase (menaquinol 8) (periplasm) (R_TMAOR1pp)
   H+ [periplasm] + Menaquinol 8 [cytosol] + Trimethylamine N-oxide [periplasm] => H2O [periplasm] + Menaquinone 8 [cytosol] + Trimethylamine [periplasm]
   Genes: G_fig_222_273_peg_2386 and G_fig_222_273_peg_2387

39. NADH dehydrogenase (menaquinone-8 & 0 protons) (R_NADH10)
   H+ + Menaquinone 8 + NADH => Menaquinol 8 + NAD+  (cytosol)
   Genes: G_fig_222_273_peg_1327 or G_fig_222_273_peg_5290 or (G_fig_222_273_peg_1323 and G_fig_222_273_peg_1329)

40. Trithionate Reductase (R_TTONR1pp)
   Menaquinol 8 [cytosol] + Trithionate [periplasm] => 4 H+ [cytosol] + Menaquinone 8 [cytosol] + Sulfite [periplasm] + Thiosulfate [periplasm]
   Genes: G_fig_222_273_peg_2389 and G_fig_222_273_peg_2390 and G_fig_222_273_peg_2391

41. Dimethyl sulfoxide reductase (Demethylmenaquinol 8) (periplasm) (R_DMSOR2pp)
   2-Demethylmenaquinol 8 [cytosol] + Dimethyl sulfoxide [periplasm] => 2-Demethylmenaquinone 8 [cytosol] + Dimethyl sulfide [periplasm] + H2O [periplasm]

42. Hydrogenase (Demethylmenaquinone-8: 2 protons) (periplasm) (R_HYD3pp), EC 1.18.99.1
   2-Demethylmenaquinone 8 [cytosol] + Hydrogen [cytosol] + 2 H+ [cytosol] => 2-Demethylmenaquinol 8 [cytosol] + 2 H+ [periplasm]
   Genes: G_fig_222_273_peg_1761

43. Tetrathionate Dehydrogenase Demethylmenaquinol 8 periplasm (R_TETDHpp2)
   2-Demethylmenaquinol 8 [cytosol] + Tetrathionate [periplasm] => 2-Demethylmenaquinone 8 [cytosol] + 2 H+ [periplasm] + 2 Thiosulfate [periplasm]
   Genes: G_fig_222_273_peg_2389 and G_fig_222_273_peg_2390 and G_fig_222_273_peg_2391

44. NADH dehydrogenase (demethylmenaquinone-8 & 0 protons) (R_NADH9)
   2-Demethylmenaquinone 8 + H+ + NADH => 2-Demethylmenaquinol 8 + NAD+  (cytosol)
   Genes: G_fig_222_273_peg_1327 or G_fig_222_273_peg_5290 or (G_fig_222_273_peg_1323 and G_fig_222_273_peg_1329)

45. Trimethylamine N-oxide reductase (demethylmenaquinol 8) (periplasm) (R_TMAOR2pp)
   2-Demethylmenaquinol 8 [cytosol] + H+ [periplasm] + Trimethylamine N-oxide [periplasm] => 2-Demethylmenaquinone 8 [cytosol] + H2O [periplasm] + Trimethylamine [periplasm]
   Genes: G_fig_222_273_peg_2386 and G_fig_222_273_peg_2387

Genes: G_fig_222_273_peg_426, G_fig_222_273_peg_427, G_fig_222_273_peg_429, G_fig_222_273_peg_430, G_fig_222_273_peg_431, G_fig_222_273_peg_433, G_fig_222_273_peg_428, G_fig_222_273_peg_434, G_fig_222_273_peg_202, G_fig_222_273_peg_203, G_fig_222_273_peg_204, G_fig_222_273_peg_1084, G_fig_222_273_peg_1085, G_fig_222_273_peg_5070, G_fig_222_273_peg_5737, G_fig_222_273_peg_5738, G_fig_222_273_peg_5421, G_fig_222_273_peg_5422, G_fig_222_273_peg_5068, G_fig_222_273_peg_5071, G_fig_222_273_peg_5142, G_fig_222_273_peg_5144, G_fig_222_273_peg_5072, G_fig_222_273_peg_5145, G_fig_222_273_peg_255, G_fig_222_273_peg_256, G_fig_222_273_peg_259, G_fig_222_273_peg_4594, G_fig_222_273_peg_4596, G_fig_222_273_peg_4597, G_fig_222_273_peg_376, G_fig_222_273_peg_375, G_fig_222_273_peg_3902, G_fig_222_273_peg_3139, G_fig_222_273_peg_1761, G_fig_222_273_peg_1746, G_fig_222_273_peg_1747, G_fig_222_273_peg_1748, G_fig_222_273_peg_20, G_fig_222_273_peg_5551, G_fig_222_273_peg_1327, G_fig_222_273_peg_5290, G_fig_222_273_peg_1323, G_fig_222_273_peg_1329, G_fig_222_273_peg_3806, G_fig_222_273_peg_5803, G_fig_222_273_peg_2047, G_fig_222_273_peg_569, G_fig_222_273_peg_1749, G_fig_222_273_peg_1751, G_fig_222_273_peg_2781, G_fig_222_273_peg_2782, G_fig_222_273_peg_2784, G_fig_222_273_peg_2783, G_fig_222_273_peg_5166, G_fig_222_273_peg_5167, G_fig_222_273_peg_4762, G_fig_222_273_peg_5808, G_fig_222_273_peg_1441, G_fig_222_273_peg_1578, G_fig_222_273_peg_1579, G_fig_222_273_peg_1482, G_fig_222_273_peg_1483, G_fig_222_273_peg_1484, G_fig_222_273_peg_1485, G_fig_222_273_peg_2389, G_fig_222_273_peg_2390, G_fig_222_273_peg_2391, G_fig_222_273_peg_2386, G_fig_222_273_peg_2387, G_fig_222_273_peg_1189, G_fig_222_273_peg_3283, G_fig_222_273_peg_3318, G_fig_222_273_peg_413, G_fig_222_273_peg_2061